Cardiolipin Biosynthesis CL(a-13:0/i-13:0/a-15:0/a-21:0)[rac] (SMP0556447)

Organism: Bos taurus
Category: Metabolite Pathway / Metabolic
Propagated by homology from SMP0379413

Summary
Cardiolipin (CL) is an important component of the inner mitochondrial membrane where it constitutes about 20% of the total lipid composition. It is essential for the optimal function of numerous enzymes that are involved in mitochondrial energy metabolism (Wikipedia). Cardiolipin biosynthesis occurs mainly in the mitochondria, but there also exists an alternative synthesis route for CDP-diacylglycerol that takes place in the endoplasmic reticulum. This second route may supplement this pathway. All membrane-localized enzymes are coloured dark green in the image. First, dihydroxyacetone phosphate (or glycerone phosphate) from glycolysis is used by the cytosolic enzyme glycerol-3-phosphate dehydrogenase [NAD(+)] to synthesize sn-glycerol 3-phosphate. Second, the mitochondrial outer membrane enzyme glycerol-3-phosphate acyltransferase esterifies an acyl-group to the sn-1 position of sn-glycerol 3-phosphate to form 1-acyl-sn-glycerol 3-phosphate (lysophosphatidic acid or LPA). Third, the enzyme 1-acyl-sn-glycerol-3-phosphate acyltransferase converts LPA into phosphatidic acid (PA or 1,2-diacyl-sn-glycerol 3-phosphate) by esterifying an acyl-group to the sn-2 position of the glycerol backbone. PA is then transferred to the inner mitochondrial membrane to continue cardiolipin synthesis. Fourth, magnesium-dependent phosphatidate cytidylyltransferase catalyzes the conversion of PA into CDP-diacylglycerol. Fifth, CDP-diacylglycerol--glycerol-3-phosphate 3-phosphatidyltransferase synthesizes phosphatidylglycerophosphate (PGP). Sixth, phosphatidylglycerophosphatase and protein-tyrosine phosphatase dephosphorylates PGP to form phosphatidylglycerol (PG). Last, cardiolipin synthase catalyzes the synthesis of cardiolipin by transferring a phosphatidyl group from a second CDP-diacylglycerol to PG. It requires a divalent metal cation cofactor.

Reactions among these elements
1. Dihydroxyacetone phosphate + NADH => Glycerol 3-phosphate + NAD; catalysed by Glycerol-3-phosphate dehydrogenase [NAD(+)], cytoplasmic (GPD1)
2. Anteisotridecanoyl-CoA + Glycerol 3-phosphate => Coenzyme A + LysoPA(a-13:0/0:0); catalysed by Glycerol-3-phosphate acyltransferase
3. LysoPA(a-13:0/0:0) + Isotridecanoyl-CoA => PA(a-13:0/i-13:0) + Coenzyme A; catalysed by 1-Acyl-sn-glycerol-3-phosphate acyltransferase epsilon
4. Cytidine triphosphate + PA(a-13:0/i-13:0) => Pyrophosphate + CDP-DG(a-13:0/i-13:0); catalysed by Phosphatidate cytidylyltransferase 2
5. CDP-DG(a-13:0/i-13:0) + Glycerol 3-phosphate => PGP(a-13:0/i-13:0) + Cytidine monophosphate; catalysed by CDP-diacylglycerol--glycerol-3-phosphate 3-phosphatidyltransferase, mitochondrial

Proteins
Glycerol-3-phosphate dehydrogenase [NAD(+)], cytoplasmic (GPD1, Q5EA88); Glycerol-3-phosphate dehydrogenase [NAD(+)], cytoplasmic (GPD1, Q2HJE6); Phosphatidate cytidylyltransferase 2 (CDS2, A0JNC1); CDP-diacylglycerol--glycerol-3-phosphate 3-phosphatidyltransferase, mitochondrial (PGS1, Q2KJ28); Glycerol-3-phosphate acyltransferase; 1-Acyl-sn-glycerol-3-phosphate acyltransferase epsilon; Phosphatidylglycerophosphatase and protein-tyrosine phosphatase 1; Cardiolipin synthase

Genes in the diagram
GPAM, AGPAT4, PTPMT1, CRLS1

Metabolites
Anteisotridecanoyl-CoA; CDP-DG(a-13:0/i-13:0); CDP-DG(a-15:0/a-21:0); Coenzyme A; Cytidine monophosphate; Cytidine triphosphate; Dihydroxyacetone phosphate; Glycerol 3-phosphate; Hydrogen Ion; Isotridecanoyl-CoA; LysoPA(a-13:0/0:0); NAD; NADH; PA(a-13:0/i-13:0); PG(16:0/16:0); PGP(a-13:0/i-13:0); Phosphate; Pyrophosphate; Water

References
PMID 16305752, PMID 16276094, PMID 19393038